Nucleotide salvage pathway in Streptococcus sanguinis SK1056
Subsystem of AGORA2 Streptococcus sanguinis SK1056, a genome-scale metabolic model of Streptococcus sanguinis SK1056, version 2.01. It holds 4 reactions and 7 genes.

1. Adenine Phosphoribosyltransferase, EC 2.4.2.7, 2.4.2.8
   Adenine + 5-Phospho-alpha-D-ribose 1-diphosphate -> AMP + Diphosphate  (cytosol)
   Genes: WP_002917059.1 or HMPREF9393_RS01970

2. Guanine Phosphoribosyltransferase, EC 2.4.2.22, 2.4.2.7, 2.4.2.8
   Guanine + 5-Phospho-alpha-D-ribose 1-diphosphate -> GMP + Diphosphate  (cytosol)
   Genes: HMPREF9393_RS08910

3. Hypoxanthine Phosphoribosyltransferase (Hypoxanthine), EC 2.4.2.8
   Hypoxanthine + 5-Phospho-alpha-D-ribose 1-diphosphate -> IMP + Diphosphate  (cytosol)
   Genes: HMPREF9393_RS08910

4. uracil phosphoribosyltransferase, EC 2.4.2.9
   5-Phospho-alpha-D-ribose 1-diphosphate + uracil -> Diphosphate + UMP  (cytosol)
   Genes: (HMPREF9393_RS02335 or HMPREF9393_RS00475 or WP_002920614.1 or WP_002903780.1) and HMPREF9393_RS02335

Genes: WP_002917059.1, HMPREF9393_RS01970, HMPREF9393_RS08910, HMPREF9393_RS02335, HMPREF9393_RS00475, WP_002920614.1, WP_002903780.1